Transport in Vibrio cholerae O395
Subsystem of Vibrio cholerae O395 (ModelSEED/ProjectNotebooks), a genome-scale metabolic model of Vibrio cholerae O395. It holds 142 reactions and 136 genes.
The model file names no subsystems; reactions are grouped by the subsystem or pathway that their identifiers have in BiGG, VMH, KEGG or MetaCyc, so a group may be only a fragment of its pathway.

- Co2+ [extracellular space] + H2O [cytosol] + ATP [cytosol] → H+ [cytosol] + ADP [cytosol] + Co2+ [cytosol] + Phosphate [cytosol]. Cobalt-ABC transport, encoded by GAP.
- H2O [cytosol] + ATP [cytosol] + Galactose [extracellular space] → H+ [cytosol] + Galactose [cytosol] + ADP [cytosol] + Phosphate [cytosol]. D-Galactose ABC transport, encoded by peg_1680 and peg_1679 and peg_1678.
- Putrescine [extracellular space] + H2O [cytosol] + ATP [cytosol] → H+ [cytosol] + Putrescine [cytosol] + ADP [cytosol] + Phosphate [cytosol]. Putrescine-ABC transport (EC 3.6.3.31), encoded by peg_1763 or peg_1762 or peg_1766 or peg_1765 or peg_1764 or peg_116.
- Putrescine [extracellular space] + Ornithine [cytosol] ⇌ Putrescine [cytosol] + Ornithine [extracellular space]. putrescine/ornithine antiporter, encoded by peg_160.
- L-Arginine [extracellular space] + Ornithine [cytosol] ⇌ L-Arginine [cytosol] + Ornithine [extracellular space]. arginine/ornithine antiporter, encoded by peg_3294.
- Maltose [extracellular space] + H2O [cytosol] + ATP [cytosol] → H+ [cytosol] + Maltose [cytosol] + ADP [cytosol] + Phosphate [cytosol]. Maltose-ABC transport (EC 3.6.3.18, 3.6.3.19, 3.A.1.1.-), encoded by peg_254 or peg_189 or peg_255 or peg_256 or peg_257.
- H2O [cytosol] + Nitrate [extracellular space] + ATP [cytosol] → H+ [cytosol] + Nitrate [cytosol] + ADP [cytosol] + Phosphate [cytosol]. Nitrate-ABC transport (EC 3.6.3.26, 7.3.2.e), encoded by peg_1716.
- Menaquinol 8 [cytosol] + 2 H+ [cytosol] + Nitrate [cytosol] ⇌ Menaquinone 8 [cytosol] + 2 H+ [extracellular space] + Nitrite [cytosol] + H2O [cytosol]. Nitrate reductase (Menaquinol-8), encoded by peg_538.
- 2 H+ [cytosol] + Ubiquinol-8 [cytosol] + Nitrate [cytosol] ⇌ 2 H+ [extracellular space] + Ubiquinone-8 [cytosol] + Nitrite [cytosol] + H2O [cytosol]. Nitrate reductase (Ubiquinol-8) (EC 1.7.99.4), encoded by peg_540 or peg_538 or peg_539.
- Menaquinol 8 [cytosol] + H+ [extracellular space] + (CH3)3NO [extracellular space] ⇌ Menaquinone 8 [cytosol] + (CH3)3N [extracellular space] + H2O [extracellular space]. Trimethylamine N-oxide reductase (menaquinol 8), encoded by peg_2196 or peg_1989.
- H+ [extracellular space] + 2-Demethylmenaquinol 8 [cytosol] + (CH3)3NO [extracellular space] ⇌ 2-Demethylmenaquinone 8 [cytosol] + (CH3)3N [extracellular space] + H2O [extracellular space]. Trimethylamine N-oxide reductase (demethylmenaquinol 8), encoded by peg_2196 or peg_1989.
- Taurine [extracellular space] + H2O [cytosol] + ATP [cytosol] → H+ [cytosol] + Taurine [cytosol] + ADP [cytosol] + Phosphate [cytosol]. Taurine-ABC transport (EC 3.6.3.36, 3.A.1.17.-), encoded by peg_1716.
- H2O [cytosol] + ATP [cytosol] + Glycerol-3-phosphate [extracellular space] → H+ [cytosol] + ADP [cytosol] + Glycerol-3-phosphate [cytosol] + Phosphate [cytosol]. sn-Glycerol ABC transport (EC 3.6.3.20, 7.6.2.j), encoded by peg_1866 and peg_1865 and peg_1864 and peg_1867.
- H+ [extracellular space] + Glycerol-3-phosphate [extracellular space] ⇌ H+ [cytosol] + Glycerol-3-phosphate [cytosol]. glycerol-3-phosphate transport in via proton symport, encoded by peg_1.
- Sulfate [extracellular space] + H2O [cytosol] + ATP [cytosol] → H+ [cytosol] + Sulfate [cytosol] + ADP [cytosol] + Phosphate [cytosol]. Sulfate-ABC transport (EC 3.6.3.25), encoded by peg_925 or peg_1278 or peg_926 or peg_927 or peg_924.
- H+ [extracellular space] + Sulfate [extracellular space] ⇌ H+ [cytosol] + Sulfate [cytosol]. sulfate transport in via proton symport (EC 2.A.53.-.-), encoded by peg_2266 or peg_53.
- L-Arginine [extracellular space] + H2O [cytosol] + ATP [cytosol] → H+ [cytosol] + L-Arginine [cytosol] + ADP [cytosol] + Phosphate [cytosol]. L-Arginine-ABC transport (EC 3.6.3.21, 3.A.1.3.-), encoded by peg_607 or peg_608 or peg_610.
- Ferrichrome [extracellular space] + H2O [cytosol] + ATP [cytosol] → H+ [cytosol] + Ferrichrome [cytosol] + ADP [cytosol] + Phosphate [cytosol]. Ferrichrome ABC transport, encoded by peg_3089 and peg_3090 and peg_3091.
- Vitamin B12 [extracellular space] + H2O [cytosol] + ATP [cytosol] → Vitamin B12 [cytosol] + H+ [cytosol] + ADP [cytosol] + Phosphate [cytosol]. Vitamin ABC transport, encoded by peg_2564 and peg_1605 and peg_1604.
- Thiamin [extracellular space] + H2O [cytosol] + ATP [cytosol] → Thiamin [cytosol] + H+ [cytosol] + ADP [cytosol] + Phosphate [cytosol]. Thiamin-ABC transport (EC 7.6.2.p), encoded by peg_2702 and peg_2704 and peg_2703.
- Spermidine [extracellular space] + H2O [cytosol] + ATP [cytosol] → H+ [cytosol] + Spermidine [cytosol] + ADP [cytosol] + Phosphate [cytosol]. Spermidine-ABC transport (EC 3.6.3.31), encoded by peg_1763 or peg_1762 or peg_1766 or peg_1765 or peg_1764 or peg_116.
- H2O [cytosol] + H2S2O3 [extracellular space] + ATP [cytosol] → H+ [cytosol] + H2S2O3 [cytosol] + ADP [cytosol] + Phosphate [cytosol]. Thiosulfate-ABC transport (EC 3.6.3.25, 7.3.2.d), encoded by peg_927 or peg_924.
- D-Methionine [extracellular space] + H2O [cytosol] + ATP [cytosol] → H+ [cytosol] + D-Methionine [cytosol] + ADP [cytosol] + Phosphate [cytosol]. D-Methionine-ABC transport (EC 7.4.2.j), encoded by peg_1228 and peg_1227 and peg_1226.
- H+ [extracellular space] + K+ [cytosol] ⇌ H+ [cytosol] + K+ [extracellular space]. potassium transport out via proton antiport (EC 2.A.37.-.-), encoded by peg_3010 or peg_3061 or peg_3009.
- Phosphate [extracellular space] + H2O [cytosol] + ATP [cytosol] ⇌ H+ [cytosol] + ADP [cytosol] + 2 Phosphate [cytosol]. Orthophosphate-ABC transport (EC 3.6.3.27, 3.A.1.7.-, 7.3.2.1), encoded by peg_56 or peg_1086 or peg_1084.
- Mn2+ [extracellular space] + H2O [cytosol] + ATP [cytosol] → H+ [cytosol] + Mn2+ [cytosol] + ADP [cytosol] + Phosphate [cytosol]. Manganese-ABC transport (EC 3.6.3.35, 3.A.1.15.-, 7.2.2.c), encoded by GAP.
- Zn2+ [extracellular space] + H2O [cytosol] + ATP [cytosol] → H+ [cytosol] + Zn2+ [cytosol] + ADP [cytosol] + Phosphate [cytosol]. Zinc-ABC transport (EC 3.A.1.15.-, 7.2.2.s), encoded by peg_2313 and peg_2312 and peg_2311.
- H+ [extracellular space] + D-fructose-6-phosphate [extracellular space] ⇌ H+ [cytosol] + D-fructose-6-phosphate [cytosol]. D-Fructose 6-phosphate transport via proton symport, encoded by FILLING.
- H+ [extracellular space] + Tween 80 [extracellular space] ⇌ H+ [cytosol] + Tween 80 [cytosol]. Tween 80 transport via proton symport, encoded by FILLING.
- 2.5 H+ [cytosol] + Ubiquinol-8 [cytosol] + 0.5 O2 [cytosol] → 2.5 H+ [extracellular space] + Ubiquinone-8 [cytosol] + H2O [cytosol]. cytochrome oxidase bo3 (ubiquinol-8: 2.5 protons), encoded by peg_2100 or peg_320 or peg_321 or peg_1554 or peg_1553 or peg_1883 or peg_3330 or peg_1882 or peg_2101 or peg_953.
- 2 H+ [cytosol] + H2 [cytosol] + Ubiquinone-8 [cytosol] → 2 H+ [extracellular space] + Ubiquinol-8 [cytosol]. hydrogenase (ubiquinone-8: 2 protons) (EC 1.18.99.1), encoded by peg_321 or peg_1883 or peg_2101.
- H+ [cytosol] + GLUM [extracellular space] ⇌ H+ [extracellular space] + GLUM [cytosol]. D-Glucosamine transport via proton antiport, encoded by FILLING.
- Pb [cytosol] + H2O [cytosol] + ATP [cytosol] → H+ [cytosol] + ADP [cytosol] + Pb [extracellular space] + Phosphate [cytosol]. Lead (Pb+2) ABC transporter, encoded by peg_1332 or peg_2424.
- Hg2+ [cytosol] + H2O [cytosol] + ATP [cytosol] → H+ [cytosol] + Hg2+ [extracellular space] + ADP [cytosol] + Phosphate [cytosol]. Mercury (Hg+2) ABC transporter, encoded by peg_1332 or peg_2424.
- 2-Oxobutyrate [extracellular space] + H+ [extracellular space] ⇌ H+ [cytosol] + 2-Oxobutyrate [cytosol]. 2-Oxobutanoate transport via proton symport, encoded by FILLING.
- H+ [extracellular space] + Phenylpropanoate [extracellular space] ⇌ H+ [cytosol] + Phenylpropanoate [cytosol]. 3-phenylpropionate transport via proton symport, reversible, encoded by peg_3185.
- NADH [cytosol] + 2 H+ [extracellular space] + NADP [cytosol] ⇌ 2 H+ [cytosol] + NADPH [cytosol] + NAD [cytosol]. NAD(P) transhydrogenase (EC 1.6.1.1), encoded by peg_431 or peg_432 or peg_2921.
- H+ [extracellular space] + Uridine [extracellular space] ⇌ H+ [cytosol] + Uridine [cytosol]. Uridine ion-coupled transport, encoded by peg_2198 or peg_2541 or peg_836.
- fe3 [extracellular space] + H2O [cytosol] + ATP [cytosol] → H+ [cytosol] + ADP [cytosol] + fe3 [cytosol] + Phosphate [cytosol]. Fe3+-ABC transport (EC 3.6.3.30, 7.2.2.e), encoded by UNIVERSAL.
- Cytidine [extracellular space] + H+ [extracellular space] ⇌ H+ [cytosol] + Cytidine [cytosol]. Cytidine ion-coupled transport, encoded by peg_2198 or peg_2541 or peg_836.
- Mg [extracellular space] + H2O [cytosol] + ATP [cytosol] → Mg [cytosol] + H+ [cytosol] + ADP [cytosol] + Phosphate [cytosol]. magnesium transport via ABC system (EC 3.6.3.2, 7.2.2.m), encoded by UNIVERSAL.
- H+ [extracellular space] + L-Lactate [extracellular space] ⇌ L-Lactate [cytosol] + H+ [cytosol]. L-lactate reversible transport via proton symport, encoded by peg_226.
- Phosphoenolpyruvate [cytosol] + Maltose [extracellular space] ⇌ maltose-6-phosphate [cytosol] + Pyruvate [cytosol]. maltose transport via PEP:Pyr PTS, encoded by peg_189.
- Phosphoenolpyruvate [cytosol] + D-Mannitol [extracellular space] ⇌ Pyruvate [cytosol] + D-mannitol-1-phosphate [cytosol]. mannitol transport via PEP:Pyr PTS, encoded by peg_175.
- Phosphoenolpyruvate [cytosol] + D-Glucose [extracellular space] ⇌ Pyruvate [cytosol] + D-glucose-6-phosphate [cytosol]. Glucose-phosphotransferase (PTS) system, encoded by peg_1274 and peg_2248.
- Pyruvate [extracellular space] + H+ [extracellular space] ⇌ H+ [cytosol] + Pyruvate [cytosol]. Pyruvate transport via proton symport, encoded by FILLING.
- Phosphoenolpyruvate [cytosol] + Sucrose [extracellular space] ⇌ Pyruvate [cytosol] + 6-Phosphosucrose [cytosol]. sucrose transport via PEP:Pyr PTS, encoded by peg_517.
- Phosphoenolpyruvate [cytosol] + N-Acetyl-D-glucosamine [extracellular space] ⇌ N-Acetyl-D-glucosamine 6-phosphate [cytosol] + Pyruvate [cytosol]. N-Acetyl-D-glucosamine transport via PEP:Pyr PTS, encoded by peg_1299.
- Phosphoenolpyruvate [cytosol] + D-Fructose [extracellular space] ⇌ D-fructose-1-phosphate [cytosol] + Pyruvate [cytosol]. D-fructose transport via PEP:Pyr PTS, encoded by peg_2088 or peg_392 or peg_394 or peg_2085 or peg_2084.
- Phosphoenolpyruvate [cytosol] + TRHL [extracellular space] ⇌ Pyruvate [cytosol] + Trehalose 6-phosphate [cytosol]. trehalose transport via PEP:Pyr PTS, encoded by peg_1231.
- Phosphoenolpyruvate [cytosol] + CELB [extracellular space] ⇌ cellobiose 6-phoshate [cytosol] + Pyruvate [cytosol]. cellobiose transport via PEP:Pyr PTS, encoded by peg_1641 or peg_1640 or peg_1639.
- H+ [extracellular space] + D-glucose-6-phosphate [extracellular space] ⇌ H+ [cytosol] + D-glucose-6-phosphate [cytosol]. D-Glucose 6-phosphate transport via proton symport, encoded by FILLING.
- Amylotriose [extracellular space] + H2O [cytosol] + ATP [cytosol] → H+ [cytosol] + ADP [cytosol] + Amylotriose [cytosol] + Phosphate [cytosol]. Maltotriose transport via ABC system (EC 3.6.3.18), encoded by peg_254 or peg_189 or peg_255 or peg_256 or peg_257.
- 4-Hydroxy-benzylalcohol [extracellular space] ⇌ 4-Hydroxy-benzylalcohol [cytosol]. transport of 4-hydroxybenzyl alcohol [extraorganism-cytosol](passive), encoded by GAP.
- Nicotinamide ribonucleotide [extracellular space] ⇌ Nicotinamide ribonucleotide [cytosol]. NMN permease, encoded by peg_5.
- L-methionine R-oxide [extracellular space] + H2O [cytosol] + ATP [cytosol] → H+ [cytosol] + ADP [cytosol] + Phosphate [cytosol] + L-methionine R-oxide [cytosol]. L-methionine R-oxide transport via ABC system, encoded by peg_1228 and peg_1227 and peg_1226.
- Mg [extracellular space] → Mg [cytosol]. magnesium transport in/out via permease (no H+) (EC 1.A.35.-.-), encoded by peg_2699 or peg_1957.
- L-Methionine S-oxide [extracellular space] + H2O [cytosol] + ATP [cytosol] → H+ [cytosol] + ADP [cytosol] + L-Methionine S-oxide [cytosol] + Phosphate [cytosol]. L-methionine S-oxide transport via ABC system, encoded by peg_1228 and peg_1227 and peg_1226.
- H+ [extracellular space] + Cadaverine [cytosol] + L-Lysine [extracellular space] ⇌ H+ [cytosol] + Cadaverine [extracellular space] + L-Lysine [cytosol]. Lysine/Cadaverine antiporter, encoded by peg_3154.
- H2O [cytosol] + Cbl [extracellular space] + ATP [cytosol] → H+ [cytosol] + Cbl [cytosol] + ADP [cytosol] + Phosphate [cytosol]. Cob(1)alamin transport via ABC system (EC 3.6.3.33), encoded by peg_2564 and peg_2900 and peg_1605 and peg_1604.
- H2O [cytosol] + Maltohexaose [extracellular space] + ATP [cytosol] → H+ [cytosol] + Maltohexaose [cytosol] + ADP [cytosol] + Phosphate [cytosol]. maltohexaose transport via ABC system, encoded by peg_254 or peg_189 or peg_255 or peg_256 or peg_257.
- H+ [extracellular space] + Tween 20 [extracellular space] ⇌ H+ [cytosol] + Tween 20 [cytosol]. Tween 20 transport via proton symport, encoded by FILLING.
- Myristic acid [extracellular space] + H+ [extracellular space] ⇌ Myristic acid [cytosol] + H+ [cytosol]. Tetradecanoate transport via proton symport, encoded by peg_1341 or peg_1342 or peg_329.
- H+ [extracellular space] + Palmitate [extracellular space] ⇌ H+ [cytosol] + Palmitate [cytosol]. Hexadecanoate transport via proton symport, encoded by peg_1341 or peg_1342 or peg_329.
- H+ [extracellular space] + ocdca [extracellular space] ⇌ H+ [cytosol] + ocdca [cytosol]. Octadecanoate transport via proton symport, encoded by peg_1341 or peg_1342 or peg_329.
- H+ [extracellular space] + Thymidine [extracellular space] ⇌ H+ [cytosol] + Thymidine [cytosol]. Thymidine ion-coupled transport, encoded by peg_2198 or peg_2541 or peg_836.
- HYXN [extracellular space] + H+ [extracellular space] ⇌ H+ [cytosol] + HYXN [cytosol]. Hypoxanthine ion-coupled transport, encoded by peg_2480.
- XAN [extracellular space] + H+ [extracellular space] ⇌ XAN [cytosol] + H+ [cytosol]. Xanthine ion-coupled transport (EC 2.A.40.-.-), encoded by peg_2860.
- H+ [cytosol] + L-Malate [cytosol] + Na+ [extracellular space] + D-Lactate [extracellular space] ⇌ H+ [extracellular space] + L-Malate [extracellular space] + D-Lactate [cytosol] + Na+ [cytosol]. Na+ lactate / malate H+ antiporter, encoded by FILLING.
- H+ [cytosol] + Na+ [extracellular space] ⇌ H+ [extracellular space] + Na+ [cytosol]. Proton sodium antiport, encoded by peg_1463 or peg_2271 or peg_775.
- Putrescine [extracellular space] + H+ [extracellular space] → H+ [cytosol] + Putrescine [cytosol]. Putrescine transport in via proton symport, encoded by peg_160.
- H+ [extracellular space] + Deoxycytidine [extracellular space] ⇌ Deoxycytidine [cytosol] + H+ [cytosol]. Deoxycytidine ion-coupled transport, encoded by peg_2198 or peg_2541 or peg_836.
- Na+ [extracellular space] + L-Proline [extracellular space] ⇌ Na+ [cytosol] + L-Proline [cytosol]. Na+:proline symport, encoded by peg_154.
- NH3 [extracellular space] ⇌ NH3 [cytosol]. Ammonia transport via diffusion, encoded by peg_982.
- CO2 [extracellular space] ⇌ CO2 [cytosol]. CO2 transport via diffusion, spontaneous (no gene).
- H+ [cytosol] + D-Glucose [extracellular space] + D-Mannose [cytosol] ⇌ D-Glucose [cytosol] + D-Mannose [extracellular space] + H+ [extracellular space]. glucose/mannose:H+ permease, encoded by FILLING.
- O2 [extracellular space] ⇌ O2 [cytosol]. O2 transport via diffusion, spontaneous (no gene).
- L-Methionine [extracellular space] + H2O [cytosol] + ATP [cytosol] → H+ [cytosol] + L-Methionine [cytosol] + ADP [cytosol] + Phosphate [cytosol]. L-Methionine ABC transport (EC 3.6.3.22), encoded by peg_1228 and peg_1227 and peg_1226.
- H+ [extracellular space] + L-Aspartate [extracellular space] ⇌ H+ [cytosol] + L-Aspartate [cytosol]. Aspartate-H+ symport, encoded by FILLING.
- Menaquinol 8 [cytosol] + 2 H+ [cytosol] + 0.5 O2 [cytosol] → Menaquinone 8 [cytosol] + 2 H+ [extracellular space] + H2O [cytosol]. cytochrome oxidase bd (menaquinol-8: 2 protons), encoded by peg_2100 or peg_320 or peg_321 or peg_1883 or peg_3330 or peg_1882 or peg_2101 or peg_953.
- H+ [extracellular space] + D-Serine [extracellular space] ⇌ H+ [cytosol] + D-Serine [cytosol]. D-serine transport in/out via proton symport (EC 2.A.3.1.-), encoded by FILLING.
- H+ [extracellular space] + L-Tryptophan [extracellular space] ⇌ H+ [cytosol] + L-Tryptophan [cytosol]. L-tryptophan transport in via proton symport (EC 2.A.3.1.-), encoded by peg_850.
- H+ [extracellular space] + L-Valine [extracellular space] ⇌ H+ [cytosol] + L-Valine [cytosol]. L-valine transport in via proton symport, encoded by peg_1034.
- Urea [extracellular space] ⇌ Urea [cytosol]. Urea transport via facilitate diffusion, spontaneous (no gene).
- H+ [extracellular space] + Succinate [extracellular space] ⇌ H+ [cytosol] + Succinate [cytosol]. succinate transporter in/out via proton symport (EC 2.A.56.-.-), encoded by peg_2179.
- L-Glutamate [extracellular space] + Na+ [extracellular space] ⇌ Na+ [cytosol] + L-Glutamate [cytosol]. GLUt4i, encoded by peg_79.
- H+ [extracellular space] + L-Leucine [extracellular space] ⇌ H+ [cytosol] + L-Leucine [cytosol]. Branched chain amino acid:H+ symporter (Leucine), encoded by peg_1034.
- L-Isoleucine [extracellular space] + H+ [extracellular space] ⇌ H+ [cytosol] + L-Isoleucine [cytosol]. Branched chain amino acid:H+ symporter (Isoleucine), encoded by peg_1034.
- H+ [extracellular space] + Neu5Ac [extracellular space] ⇌ H+ [cytosol] + Neu5Ac [cytosol]. N-acetylneuraminate proton symport, encoded by FILLING.
- H+ [extracellular space] + Acetate [extracellular space] ⇌ Acetate [cytosol] + H+ [cytosol]. acetate transport in/out via proton symport (EC 2.A.1.13.-), encoded by FILLING.
- 5-Methylthio-D-ribose [extracellular space] + H+ [extracellular space] ⇌ H+ [cytosol] + 5-Methylthio-D-ribose [cytosol]. 5-Methylthio-D-ribose transport in/out via proton symport, encoded by GAP.
- 2 Ca2+ [cytosol] + H2O [cytosol] + ATP [cytosol] ⇌ H+ [extracellular space] + ADP [cytosol] + 2 Ca2+ [extracellular space] + Phosphate [cytosol]. Ca ATPase, encoded by GAP.
- Cl- [extracellular space] ⇌ Cl- [cytosol]. chlorideion transport out via diffusion, encoded by UNIVERSAL.
- Deoxyguanosine [extracellular space] + H+ [extracellular space] ⇌ H+ [cytosol] + Deoxyguanosine [cytosol]. deoxyguanosine transport in via proton symport, encoded by peg_2198 or peg_2541 or peg_836.
- H+ [extracellular space] + Deoxyinosine [extracellular space] ⇌ H+ [cytosol] + Deoxyinosine [cytosol]. deoxyinosine transport in via proton symport, encoded by peg_2198 or peg_2541 or peg_836.
- H+ [extracellular space] + Deoxyuridine [extracellular space] ⇌ H+ [cytosol] + Deoxyuridine [cytosol]. deoxyuridine transport in via proton symport, encoded by peg_2198 or peg_2541 or peg_836.
- Gly-Phe [extracellular space] + H2O [cytosol] + ATP [cytosol] → Gly-Phe [cytosol] + ADP [cytosol] + Phosphate [cytosol]. Gly-Phe ABC transporters (EC 3.A.1.5.-), encoded by peg_1385 or peg_462 or peg_1384 or peg_1383 or peg_1382 or peg_1386 or peg_129 or peg_127.
- H+ [extracellular space] + Choline [extracellular space] → Choline [cytosol] + H+ [cytosol]. choline transport via proton symport, encoded by peg_1637.
- Gly-Tyr [extracellular space] + H2O [cytosol] + ATP [cytosol] → Gly-Tyr [cytosol] + ADP [cytosol] + Phosphate [cytosol]. Gly-Try ABC transporters (EC 3.A.1.5.-), encoded by peg_1385 or peg_462 or peg_1384 or peg_1383 or peg_1382 or peg_1386 or peg_129 or peg_127.
- Gly-Cys [extracellular space] + H2O [cytosol] + ATP [cytosol] → Gly-Cys [cytosol] + ADP [cytosol] + Phosphate [cytosol]. Gly-Cys ABC transporters (EC 3.A.1.5.-), encoded by peg_1385 or peg_462 or peg_1384 or peg_1383 or peg_1382 or peg_1386 or peg_129 or peg_127.
- Gly-Leu [extracellular space] + H2O [cytosol] + ATP [cytosol] → ADP [cytosol] + Gly-Leu [cytosol] + Phosphate [cytosol]. Gly-Leu ABC transporters (EC 3.A.1.5.-), encoded by peg_1385 or peg_462 or peg_1384 or peg_1383 or peg_1382 or peg_1386 or peg_129 or peg_127.
- H+ [extracellular space] + Glycogen [extracellular space] ⇌ H+ [cytosol] + Glycogen [cytosol]. Glycogen transport via proton symport, encoded by FILLING.
- beta-Methylglucoside [extracellular space] + H+ [extracellular space] ⇌ beta-Methylglucoside [cytosol] + H+ [cytosol]. N-Acetyl-D-Galactosamine transport in via proton symport, encoded by FILLING.
- H+ [extracellular space] + L-Asparagine [extracellular space] ⇌ H+ [cytosol] + L-Asparagine [cytosol]. L-asparagine transport in via proton symport, encoded by FILLING.
- H+ [extracellular space] + Fumarate [extracellular space] ⇌ H+ [cytosol] + Fumarate [cytosol]. fumarate transport in/out via proton symport (EC 2.A.56.-.-), encoded by peg_2179.
- H+ [cytosol] + Phosphate [cytosol] → Phosphate [extracellular space] + H+ [extracellular space]. PIt6 (EC 2.A.20.-.-), encoded by peg_2622.
- H+ [extracellular space] + Formate [extracellular space] ⇌ H+ [cytosol] + Formate [cytosol]. formate transport in via proton symport, encoded by peg_1992 or peg_412.
- H+ [extracellular space] + Deoxyadenosine [extracellular space] ⇌ H+ [cytosol] + Deoxyadenosine [cytosol]. DADNt2, encoded by peg_2198 or peg_2541 or peg_836.
- H+ [extracellular space] + Adenosine [extracellular space] ⇌ H+ [cytosol] + Adenosine [cytosol]. ADNt2r, encoded by peg_2198 or peg_2541 or peg_836.
- H2O [cytosol] → H2O [extracellular space]. H2Ot5, spontaneous (no gene).
- Phosphate [extracellular space] + 3 Na+ [extracellular space] ⇌ 3 Na+ [cytosol] + Phosphate [cytosol]. PIt8 (EC 2.A.58.-.-), encoded by peg_1045.
- Fe2+ [extracellular space] + H2O [cytosol] + ATP [cytosol] → Fe2+ [cytosol] + H+ [cytosol] + ADP [cytosol] + Phosphate [cytosol]. iron (II) transport via ABC system, encoded by peg_2308.
- H+ [extracellular space] + Inosine [extracellular space] ⇌ H+ [cytosol] + Inosine [cytosol]. INSt2r, encoded by peg_2198 or peg_2541 or peg_836.
- H+ [extracellular space] + Glycine [extracellular space] ⇌ Glycine [cytosol] + H+ [cytosol]. glycine transport in/out via proton symport (EC 2.A.3.1.-), encoded by peg_1637.
- H+ [extracellular space] + GLCN [extracellular space] ⇌ H+ [cytosol] + GLCN [cytosol]. D-gluconate transport via proton symport, encoded by FILLING.
- H+ [extracellular space] + BET [extracellular space] ⇌ H+ [cytosol] + BET [cytosol]. betaine (glycine betaine) transport in/out via proton symport (EC 2.A.1.6.-), encoded by peg_1637.
- Vitamin B12r [extracellular space] + H2O [cytosol] + ATP [cytosol] → H+ [cytosol] + Vitamin B12r [cytosol] + ADP [cytosol] + Phosphate [cytosol]. Cobalamin uptake in via ABC transport (EC 3.6.3.33), encoded by peg_2564 and peg_1605 and peg_1604.
- H2O [cytosol] + Cd2+ [cytosol] + ATP [cytosol] → H+ [cytosol] + Cd2+ [extracellular space] + ADP [cytosol] + Phosphate [cytosol]. cadmium transport out via ABC system (EC 3.6.3.3, 3.6.3.46, 3.A.3.-.-), encoded by peg_1332 or peg_2424.
- H2O [cytosol] + Ala-Gln [extracellular space] + ATP [cytosol] → H+ [cytosol] + Ala-Gln [cytosol] + ADP [cytosol] + Phosphate [cytosol]. Dipeptide transport via ABC system (ala-gln) (EC 3.6.3.23, 3.A.1.5.-), encoded by peg_1385 or peg_462 or peg_1384 or peg_1383 or peg_1382 or peg_1386 or peg_129 or peg_127.
- ala-L-glu-L [extracellular space] + H2O [cytosol] + ATP [cytosol] → H+ [cytosol] + ala-L-glu-L [cytosol] + ADP [cytosol] + Phosphate [cytosol]. Dipeptide transport via ABC system (ala-glu) (EC 3.A.1.5.-), encoded by peg_1385 or peg_462 or peg_1384 or peg_1383 or peg_1382 or peg_1386 or peg_129 or peg_127.
- H2O [cytosol] + L-alanylglycine [extracellular space] + ATP [cytosol] → H+ [cytosol] + L-alanylglycine [cytosol] + ADP [cytosol] + Phosphate [cytosol]. Dipeptide transport via ABC system (ala-gly) (EC 3.6.3.23, 3.A.1.5.-), encoded by peg_1385 or peg_462 or peg_1384 or peg_1383 or peg_1382 or peg_1386 or peg_129 or peg_127.
- H+ [extracellular space] + L-Threonine [extracellular space] ⇌ H+ [cytosol] + L-Threonine [cytosol]. THRt2, encoded by FILLING.
- Ala-His [extracellular space] + H2O [cytosol] + ATP [cytosol] → Ala-His [cytosol] + H+ [cytosol] + ADP [cytosol] + Phosphate [cytosol]. Dipeptide transport via ABC system (ala-his) (EC 3.6.3.23, 3.A.1.5.-), encoded by peg_1385 or peg_462 or peg_1384 or peg_1383 or peg_1382 or peg_1386 or peg_129 or peg_127.
- H+ [extracellular space] + L-Tyrosine [extracellular space] ⇌ H+ [cytosol] + L-Tyrosine [cytosol]. TYRt6 (EC 2.A.3.1.-), encoded by peg_618.
- H2O [cytosol] + ATP [cytosol] + Thyminose [extracellular space] → H+ [cytosol] + Thyminose [cytosol] + ADP [cytosol] + Phosphate [cytosol]. Deoxyribose transport via ABC system (EC 3.6.3.17), encoded by peg_11 and peg_9 and peg_8 and peg_10.
- H+ [extracellular space] + L-Serine [extracellular space] ⇌ H+ [cytosol] + L-Serine [cytosol]. SERt2 (EC 2.A.42.-.-), encoded by peg_1959 or peg_1657.
- H2O [cytosol] + Ala-Leu [extracellular space] + ATP [cytosol] → H+ [cytosol] + Ala-Leu [cytosol] + ADP [cytosol] + Phosphate [cytosol]. Dipeptide transport via ABC system (ala-leu) (EC 3.6.3.23, 3.A.1.5.-), encoded by peg_1385 or peg_462 or peg_1384 or peg_1383 or peg_1382 or peg_1386 or peg_129 or peg_127.
- ala-L-Thr-L [extracellular space] + H2O [cytosol] + ATP [cytosol] → H+ [cytosol] + ala-L-Thr-L [cytosol] + ADP [cytosol] + Phosphate [cytosol]. Dipeptide transport via ABC system (ala-thr) (EC 3.A.1.5.-), encoded by peg_1385 or peg_462 or peg_1384 or peg_1383 or peg_1382 or peg_1386 or peg_129 or peg_127.
- H2O [cytosol] + gly-asn-L [extracellular space] + ATP [cytosol] → H+ [cytosol] + gly-asn-L [cytosol] + ADP [cytosol] + Phosphate [cytosol]. Dipeptide transport via ABC system (gly-asn) (EC 3.A.1.5.-), encoded by peg_1385 or peg_462 or peg_1384 or peg_1383 or peg_1382 or peg_1386 or peg_129 or peg_127.
- Gly-Gln [extracellular space] + H2O [cytosol] + ATP [cytosol] → H+ [cytosol] + ADP [cytosol] + Gly-Gln [cytosol] + Phosphate [cytosol]. Dipeptide transport via ABC system (gly-gln) (EC 3.6.3.23, 3.A.1.5.-), encoded by peg_1385 or peg_462 or peg_1384 or peg_1383 or peg_1382 or peg_1386 or peg_129 or peg_127.
- H+ [extracellular space] + Dextrin [extracellular space] ⇌ H+ [cytosol] + Dextrin [cytosol]. Dextrin transport in via proton symport, encoded by FILLING.
- gly-asp-L [extracellular space] + H2O [cytosol] + ATP [cytosol] → H+ [cytosol] + gly-asp-L [cytosol] + ADP [cytosol] + Phosphate [cytosol]. Dipeptide transport via ABC system (gly-asp) (EC 3.6.3.23), encoded by peg_1385 or peg_462 or peg_1384 or peg_1383 or peg_1382 or peg_1386 or peg_129 or peg_127.
- gly-pro-L [extracellular space] + H2O [cytosol] + ATP [cytosol] → H+ [cytosol] + gly-pro-L [cytosol] + ADP [cytosol] + Phosphate [cytosol]. Dipeptide transport via ABC system (gly-pro-L) (EC 3.A.1.5.-), encoded by peg_1385 or peg_462 or peg_1384 or peg_1383 or peg_1382 or peg_1386 or peg_129 or peg_127.
- Cys-Gly [extracellular space] + H2O [cytosol] + ATP [cytosol] → H+ [cytosol] + Cys-Gly [cytosol] + ADP [cytosol] + Phosphate [cytosol]. Dipeptide transport via ABC system (cgly) (EC 3.6.3.23, 3.A.1.5.-), encoded by peg_1385 or peg_462 or peg_1384 or peg_1383 or peg_1382 or peg_1386 or peg_129 or peg_127.
- ala-L-asp-L [extracellular space] + H2O [cytosol] + ATP [cytosol] → H+ [cytosol] + ADP [cytosol] + Phosphate [cytosol] + ala-L-asp-L [cytosol]. Dipeptide transport via ABC system (ala-asp) (EC 3.6.3.23, 3.A.1.5.-), encoded by peg_1385 or peg_462 or peg_1384 or peg_1383 or peg_1382 or peg_1386 or peg_129 or peg_127.
- gly-glu-L [extracellular space] + H2O [cytosol] + ATP [cytosol] → H+ [cytosol] + ADP [cytosol] + gly-glu-L [cytosol] + Phosphate [cytosol]. Dipeptide transport via ABC system (gly-glu), encoded by peg_1385 or peg_462 or peg_1384 or peg_1383 or peg_1382 or peg_1386 or peg_129 or peg_127.
- Gly-Met [extracellular space] + H2O [cytosol] + ATP [cytosol] → Gly-Met [cytosol] + H+ [cytosol] + ADP [cytosol] + Phosphate [cytosol]. Dipeptide transport via ABC system (gly-met) (EC 3.6.3.23, 3.A.1.5.-), encoded by peg_1385 or peg_462 or peg_1384 or peg_1383 or peg_1382 or peg_1386 or peg_129 or peg_127.
- met-L-ala-L [extracellular space] + H2O [cytosol] + ATP [cytosol] → H+ [cytosol] + met-L-ala-L [cytosol] + ADP [cytosol] + Phosphate [cytosol]. Dipeptide transport via ABC system (met-ala) (EC 3.A.1.5.-), encoded by peg_1385 or peg_462 or peg_1384 or peg_1383 or peg_1382 or peg_1386 or peg_129 or peg_127.
- D-Ribose [extracellular space] + H2O [cytosol] + ATP [cytosol] → D-Ribose [cytosol] + H+ [cytosol] + ADP [cytosol] + Phosphate [cytosol]. D-Ribose ABC transport (EC 3.6.3.17), encoded by peg_11 and peg_9 and peg_8 and peg_10.
- D-Ribose [cytosol] + H2O [cytosol] + ATP [cytosol] → H+ [cytosol] + D-Ribose [extracellular space] + ADP [cytosol] + Phosphate [cytosol]. D-ribose transport out via ABC system (EC 3.A.1.2.-), encoded by peg_11 and peg_9 and peg_8 and peg_10.
- Cu2+ [extracellular space] + H2O [cytosol] + ATP [cytosol] → H+ [cytosol] + Cu2+ [cytosol] + ADP [cytosol] + Phosphate [cytosol]. Copper transport via ABC system, encoded by peg_1774 or peg_1332 or peg_2424.
- Cu2+ [cytosol] + H2O [cytosol] + ATP [cytosol] → Cu2+ [extracellular space] + H+ [cytosol] + ADP [cytosol] + Phosphate [cytosol]. Copper export via ATPase (EC 3.6.3.-, 3.6.3.4, 3.A.3.-.-), encoded by peg_1774 or peg_1332 or peg_2424.